# Tryptophan metabolism - Psychrobacter sp. KH172YL61
KEGG pathway pky00380
Organism: Psychrobacter sp. KH172YL61 (Prokaryotes > Bacteria > other Gammaproteobacteria > Psychrobacter)
Genes are placed on KEGG's reference pathway by orthology. The organism may not use every step.
Class: Metabolism > Amino acid metabolism

Reactions:
  3-Hydroxyanthranilate => Cinnavalininate. 2 3-Hydroxyanthranilate + 4 Oxygen <=> Cinnavalininate + 2 Superoxide + 2 Hydrogen peroxide + 2 H+ (R02670, EC 1.11.1.21, 1.11.1.6). Catalysed by catalase: PKHYL_31300; catalase-peroxidase: PKHYL_23070.
  Indole-3-acetaldehyde => Indole-3-acetate. Indole-3-acetaldehyde + NAD+ + H2O <=> Indole-3-acetate + NADH + H+ (R02678, EC 1.2.1.3). Catalysed by aldehyde dehydrogenase (NAD+): PKHYL_17100.
  2-Oxoadipate => Glutaryl-CoA. 2-Oxoadipate + CoA + NAD+ <=> Glutaryl-CoA + CO2 + NADH + H+ (R01933, EC 1.2.1.-). Catalysed by dihydrolipoyl dehydrogenase: PKHYL_01800; 2-oxoglutarate dehydrogenase E2 component (dihydrolipoamide succinyltransferase): sucB (PKHYL_01780).
  Glutaryl-CoA => Crotonoyl-CoA. Glutaryl-CoA + Electron-transferring flavoprotein <=> Crotonoyl-CoA + Reduced electron-transferring flavoprotein + CO2 (R02488, EC 1.3.8.6). Catalysed by glutaryl-CoA dehydrogenase: PKHYL_14300.
  Acetoacetyl-CoA => Acetyl-CoA. 2 Acetyl-CoA <=> CoA + Acetoacetyl-CoA (R00238, EC 2.3.1.9). Catalysed by acetyl-CoA C-acetyltransferase: PKHYL_04480, fadA_1 (PKHYL_15130).
  5-Hydroxyindoleacetaldehyde => 5-Hydroxyindoleacetate. 5-Hydroxyindoleacetaldehyde + NAD+ + H2O <=> 5-Hydroxyindoleacetate + H+ + NADH (R04903, EC 1.2.1.3). Catalysed by aldehyde dehydrogenase (NAD+): PKHYL_17100.
